De Novo Triacylglycerol Biosynthesis TG(21:0/10:0/20:0) (SMP0026353, PW027228)

Organism: Homo sapiens
Category: Metabolic

Description:
A triglyceride (TG, triacylglycerol, TAG, or triacylglyceride) is an ester derived from glycerol and three fatty acids. Triglycerides are the main constituents of body fat in humans and other animals, as well as vegetable fat. They are also present in the blood to enable the bidirectional transference of adipose fat and blood glucose from the liver, and are a major component of human skin oils. (Wikipedia) De novo biosynthesis of triglycerides is also known as the phosphatidic acid pathway, and it is mainly associated with the liver and adipose tissue. All membrane-localized enzymes are coloured dark green in the image. First, dihydroxyacetone phosphate (or glycerone phosphate) from glycolysis is used by the cytosolic enzyme glycerol-3-phosphate dehydrogenase [NAD(+)] to synthesize sn-glycerol 3-phosphate. Second, the mitochondrial outer membrane enzyme glycerol-3-phosphate acyltransferase esterifies an acyl-group to the sn-1 position of sn-glycerol 3-phosphate to form 1-acyl-sn-glycerol 3-phosphate (lysophosphatidic acid or LPA). The next three steps are localized to the endoplasmic reticulum membrane. The enzyme 1-acyl-sn-glycerol-3-phosphate acyltransferase converts LPA into phosphatidic acid (1,2-diacyl-sn-glycerol 3-phosphate) by esterifying an acyl-group to the sn-2 position of the glycerol backbone. Next, magnesium-dependent phosphatidate phosphatase catalyzes the conversion of phosphatidic acid into diacylglycerol. Last, the enzyme diacylglycerol O-acyltransferase synthesizes triacylglycerol from diacylglycerol and a fatty acyl-CoA.

Proteins:
Glycerol-3-phosphate acyltransferase 1, mitochondrial (GPAM, Q9HCL2); Glycerol-3-phosphate dehydrogenase [NAD(+)], cytoplasmic (GPD1, P21695); 1-acyl-sn-glycerol-3-phosphate acyltransferase alpha (AGPAT1, Q99943); Diacylglycerol O-acyltransferase 1 (DGAT1, O75907); Phosphatidate phosphatase LPIN1 (LPIN1, Q14693)

Metabolites:
Coenzyme A; DG(21:0/10:0/0:0); Decanoyl-CoA; Dihydroxyacetone phosphate; Eicosanoyl-CoA; Glycerol 3-phosphate; Heneicosanoyl-CoA; Hydrogen Ion; LPA(21:0/0:0); NAD; NADH; PA(21:0/10:0); Phosphate; TG(21:0/10:0/20:0); Water

Reactions and transport:
1. NADH + Dihydroxyacetone phosphate + Hydrogen Ion => NAD + Glycerol 3-phosphate; catalyst: Glycerol-3-phosphate dehydrogenase [NAD(+)], cytoplasmic (GPD1)
2. Heneicosanoyl-CoA + Glycerol 3-phosphate => Coenzyme A + LPA(21:0/0:0); catalyst: Glycerol-3-phosphate acyltransferase 1, mitochondrial (GPAM)
3. LPA(21:0/0:0) + Decanoyl-CoA => Coenzyme A + PA(21:0/10:0); catalyst: 1-acyl-sn-glycerol-3-phosphate acyltransferase alpha (AGPAT1)
4. Water + PA(21:0/10:0) => DG(21:0/10:0/0:0) + Phosphate; catalyst: Phosphatidate phosphatase LPIN1 (LPIN1)
5. Eicosanoyl-CoA + DG(21:0/10:0/0:0) => Coenzyme A + TG(21:0/10:0/20:0); catalyst: Diacylglycerol O-acyltransferase 1 (DGAT1)

Linked pathways:
Glycolysis via Dihydroxyacetone phosphate

References:
PMID 18238778, PMID 21873652, PMID 16214399, PMID 8944226, PMID 24549054, PMID 7772607, PMID 14702039, PMID 17974005